Pathway: Cationic antimicrobial peptide (CAMP) resistance - Aliarcobacter butzleri 7h1h
KEGG pathway abl01503
Organism: Aliarcobacter butzleri 7h1h (Prokaryotes > Bacteria > Campylobacterota > Aliarcobacter)
Derived from the reference map by orthology, which does not show that the pathway is active here.
Class: Human Diseases > Drug resistance: antimicrobial

Interactions and regulation (reference wiring, genes placed by orthology):
  A7H1H_0798 [acrA]/A7H1H_2089 [acrA]/A7H1H_2170 [acrA] binds A7H1H_0797 [acrB]/A7H1H_2090 [acrB]/A7H1H_2169 [acrB].
  The complex of A7H1H_0798 [acrA]/A7H1H_2089 [acrA]/A7H1H_2170 [acrA] + A7H1H_0797 [acrB]/A7H1H_2090 [acrB]/A7H1H_2169 [acrB] binds A7H1H_0692 [tolC] group (A7H1H_0692 [tolC], A7H1H_0799 [tolC], A7H1H_1167 [tolC], A7H1H_1802 [tolC]).
  lpxA activates KDO2-lipid A.
  dltD binds dltB.

Genes:
  eptA (A7H1H_2284): lipidA/FlgG phosphoethanolamine transferase [K03760; EC 2.7.8.43]
  amiA (A7H1H_0636): N-acetylmuramoyl-L-alanine amidase [K01448; EC 3.5.1.28]
  htrA (A7H1H_2038): periplasmic heat shock serine protease HtrA, Do family [K04771; EC 3.4.21.107]
  A7H1H_0798: RND family efflux system, membrane fusion protein [K03585]
  A7H1H_2089: multidrug efflux protein, HlyD family [K03585]
  A7H1H_2170: multidrug efflux protein, HlyD family [K03585]
  A7H1H_0797: transport protein [K18138]
  A7H1H_2090: multidrug efflux protein, AcrB/AcrD/AcrF family [K18138]
  A7H1H_2169: multidrug efflux protein, Acr family [K18138]
  A7H1H_0692: outer membrane efflux protein [K12340]
  A7H1H_0799: outer membrane efflux protein [K12340]
  A7H1H_1167: TolC-like outer membrane efflux protein [K12340]
  A7H1H_1802: hypothetical protein [K12340]
  lpxA (A7H1H_2158): UDP-N-acetylglucosamine acyltransferase [K00677; EC 2.3.1.129]
  dltA (A7H1H_1277): D-alanine activating enzyme [K03367; EC 6.1.1.13]
  dltB (A7H1H_1278): D-alanyl transfer protein [K03739]
  dltD (A7H1H_1280): poly D-alanine transfer protein [K03740]
